# Cardiolipin Biosynthesis CL(18:1(9Z)/18:0/18:1(9Z)/22:5(4Z,7Z,10Z,13Z,16Z)) (SMP0070855, PW071871)

Organism: Mus musculus
Category: Metabolic

## Reactions
1. NADH + Dihydroxyacetone phosphate + Hydrogen Ion => NAD + Glycerol 3-phosphate; enzyme: Glycerol-3-phosphate dehydrogenase [NAD(+)], cytoplasmic (Gpd1)
2. Oleoyl-CoA + Glycerol 3-phosphate => Coenzyme A + LPA(18:1(9Z)/0:0); enzyme: Glycerol-3-phosphate acyltransferase 1, mitochondrial (Gpam)
3. LPA(18:1(9Z)/0:0) + Stearoyl-CoA => Coenzyme A + PA(18:1(9Z)/18:0); enzyme: 1-acyl-sn-glycerol-3-phosphate acyltransferase epsilon (Agpat5)
4. Transport: PA(18:1(9Z)/18:0) [Mitochondrial Outer Membrane] => PA(18:1(9Z)/18:0) [Mitochondrial Inner Membrane]
5. Cytidine triphosphate + PA(18:1(9Z)/18:0) => CDP-DG(18:1(9Z)/18:0) + Pyrophosphate; enzyme: Phosphatidate cytidylyltransferase 2 (Cds2); EC 2.7.7.41
6. CDP-DG(18:1(9Z)/18:0) + Glycerol 3-phosphate => Cytidine monophosphate + PGP(18:1(9Z)/18:0); enzyme: CDP-diacylglycerol--glycerol-3-phosphate 3-phosphatidyltransferase, mitochondrial (Pgs1); EC 2.7.8.5
7. Water + PGP(18:1(9Z)/18:0) => PG(18:1(9Z)/18:0) + Phosphate; enzyme: Phosphatidylglycerophosphatase and protein-tyrosine phosphatase 1 (Ptpmt1)
8. PG(18:1(9Z)/18:0) + CDP-DG(18:1(9Z)/22:5(4Z,7Z,10Z,13Z,16Z)) => Cytidine monophosphate + CL(18:1(9Z)/18:0/18:1(9Z)/22:5(4Z,7Z,10Z,13Z,16Z)); enzyme: Cardiolipin synthase (CMP-forming) (Crls1)

## Linked pathways
Glycolysis via Dihydroxyacetone phosphate

## Proteins
Glycerol-3-phosphate acyltransferase 1, mitochondrial (Gpam, Q61586); Phosphatidylglycerophosphatase and protein-tyrosine phosphatase 1 (Ptpmt1, Q66GT5); CDP-diacylglycerol--glycerol-3-phosphate 3-phosphatidyltransferase, mitochondrial (Pgs1, Q8BHF7); Phosphatidate cytidylyltransferase 2 (Cds2, Q99L43); 1-acyl-sn-glycerol-3-phosphate acyltransferase epsilon (Agpat5, Q9D1E8); Cardiolipin synthase (CMP-forming) (Crls1, Q80ZM8); Glycerol-3-phosphate dehydrogenase [NAD(+)], cytoplasmic (Gpd1, P13707)

## Metabolites
CDP-DG(18:1(9Z)/18:0); CDP-DG(18:1(9Z)/22:5(4Z,7Z,10Z,13Z,16Z)); CL(18:1(9Z)/18:0/18:1(9Z)/22:5(4Z,7Z,10Z,13Z,16Z)); Coenzyme A; Cytidine monophosphate; Cytidine triphosphate; Dihydroxyacetone phosphate; Glycerol 3-phosphate; Hydrogen Ion; LPA(18:1(9Z)/0:0); NAD; NADH; Oleoyl-CoA; PA(18:1(9Z)/18:0); PG(18:1(9Z)/18:0); PGP(18:1(9Z)/18:0); Phosphate; Pyrophosphate; Stearoyl-CoA; Water

## Summary
Cardiolipin (CL) is an important component of the inner mitochondrial membrane where it constitutes about 20% of the total lipid composition. It is essential for the optimal function of numerous enzymes that are involved in mitochondrial energy metabolism (Wikipedia). Cardiolipin biosynthesis occurs mainly in the mitochondria, but there also exists an alternative synthesis route for CDP-diacylglycerol that takes place in the endoplasmic reticulum. This second route may supplement this pathway. All membrane-localized enzymes are coloured dark green in the image. First, dihydroxyacetone phosphate (or glycerone phosphate) from glycolysis is used by the cytosolic enzyme glycerol-3-phosphate dehydrogenase [NAD(+)] to synthesize sn-glycerol 3-phosphate. Second, the mitochondrial outer membrane enzyme glycerol-3-phosphate acyltransferase esterifies an acyl-group to the sn-1 position of sn-glycerol 3-phosphate to form 1-acyl-sn-glycerol 3-phosphate (lysophosphatidic acid or LPA). Third, the enzyme 1-acyl-sn-glycerol-3-phosphate acyltransferase converts LPA into phosphatidic acid (PA or 1,2-diacyl-sn-glycerol 3-phosphate) by esterifying an acyl-group to the sn-2 position of the glycerol backbone. PA is then transferred to the inner mitochondrial membrane to continue cardiolipin synthesis. Fourth, magnesium-dependent phosphatidate cytidylyltransferase catalyzes the conversion of PA into CDP-diacylglycerol. Fifth, CDP-diacylglycerol--glycerol-3-phosphate 3-phosphatidyltransferase synthesizes phosphatidylglycerophosphate (PGP). Sixth, phosphatidylglycerophosphatase and protein-tyrosine phosphatase dephosphorylates PGP to form phosphatidylglycerol (PG). Last, cardiolipin synthase catalyzes the synthesis of cardiolipin by transferring a phosphatidyl group from a second CDP-diacylglycerol to PG. It requires a divalent metal cation cofactor.